Path2Models BMID000000140424: C5-Branched dibasic acid metabolism
Organism: Synechococcus sp. (strain JA-2-3B'a(2-13))
4 reactions and 6 genes.
The model assigns no subsystems; reactions are grouped by the KEGG pathway of their KEGG reaction, so a group may be only a fragment of its pathway. Arrows are two-way because the pipeline did not curate directions.

reaction | equation | compartment | EC | gene rule | PMID
MNXR15483_i: R03898 | H2O + citraconate(2-) <-> D-erythro-3-methylmalate(2-) | intracellular | 4.2.1.35 | CYB_0327 or CYB_2021 | -
MNXR14719_i: (2R,3S)-3-methylmalate:NAD+ oxidoreductase | NADH(2-) + CO(2) + 2-oxobutanoate <-> D-erythro-3-methylmalate(2-) + NAD(+) | intracellular | 1.1.1.85, 1.1.1.n5 | CYB_1631 | -
MNXR7636_i: (R)-2-Methylmalate hydro-lyase | H2O + citraconate(2-) <-> D-citramalate(2-) | intracellular | 4.2.1.35 | CYB_0327 or CYB_2021 | -
MNXR392_i: pyruvate:pyruvate acetaldehydetransferase (decarboxylating) | H(+) + 2 pyruvate <-> CO(2) + 2-acetyllactate | intracellular | 2.2.1.6, 4.1.3.18 | CYB_0648 or CYB_0971 or CYB_2144 | -